Cardiolipin Biosynthesis CL(i-12:0/i-14:0/i-15:0/i-24:0) (SMP0051888, PW052796)

Organism: Homo sapiens
Category: Disease

Steps
1. NADH + Dihydroxyacetone phosphate + Hydrogen Ion => NAD + Glycerol 3-phosphate; catalysed by Glycerol-3-phosphate dehydrogenase [NAD(+)], cytoplasmic (GPD1)
2. Isododecanoyl-CoA + Glycerol 3-phosphate => Coenzyme A + LPA(i-12:0/0:0); catalysed by Glycerol-3-phosphate acyltransferase 1, mitochondrial (GPAM)
3. LPA(i-12:0/0:0) + Isotetradecanoyl-CoA => Coenzyme A + PA(i-12:0/i-14:0); catalysed by 1-acyl-sn-glycerol-3-phosphate acyltransferase epsilon (AGPAT5)
4. PA(i-12:0/i-14:0) + Cytidine triphosphate => Pyrophosphate + CDP-DG(i-12:0/i-14:0); catalysed by Phosphatidate cytidylyltransferase 2 (CDS2); EC 2.7.7.41
5. Glycerol 3-phosphate + CDP-DG(i-12:0/i-14:0) => Cytidine monophosphate + PGP(i-12:0/i-14:0); catalysed by CDP-diacylglycerol--glycerol-3-phosphate 3-phosphatidyltransferase, mitochondrial (PGS1); EC 2.7.8.5
6. PGP(i-12:0/i-14:0) + Water => PG(i-12:0/i-14:0) + Phosphate; catalysed by Phosphatidylglycerophosphatase and protein-tyrosine phosphatase 1 (PTPMT1)
7. CDP-DG(i-15:0/i-24:0) + PG(i-12:0/i-14:0) => Cytidine monophosphate + CL(i-12:0/i-14:0/i-15:0/i-24:0); catalysed by Cardiolipin synthase (CRLS1)

Linked pathways
Glycolysis via Dihydroxyacetone phosphate

Proteins
Phosphatidate cytidylyltransferase 2 (CDS2, O95674); Cardiolipin synthase (CRLS1, Q9UJA2); CDP-diacylglycerol--glycerol-3-phosphate 3-phosphatidyltransferase, mitochondrial (PGS1, Q32NB8); Glycerol-3-phosphate acyltransferase 1, mitochondrial (GPAM, Q9HCL2); Glycerol-3-phosphate dehydrogenase [NAD(+)], cytoplasmic (GPD1, P21695); Phosphatidylglycerophosphatase and protein-tyrosine phosphatase 1 (PTPMT1, Q8WUK0); 1-acyl-sn-glycerol-3-phosphate acyltransferase epsilon (AGPAT5, Q9NUQ2)

Metabolites
CDP-DG(i-12:0/i-14:0); CDP-DG(i-15:0/i-24:0); CL(i-12:0/i-14:0/i-15:0/i-24:0); Coenzyme A; Cytidine monophosphate; Cytidine triphosphate; Dihydroxyacetone phosphate; Glycerol 3-phosphate; Hydrogen Ion; Isododecanoyl-CoA; Isotetradecanoyl-CoA; LPA(i-12:0/0:0); NAD; NADH; PA(i-12:0/i-14:0); PG(i-12:0/i-14:0); PGP(i-12:0/i-14:0); Phosphate; Pyrophosphate; Water

Summary
Cardiolipin (CL) is an important component of the inner mitochondrial membrane where it constitutes about 20% of the total lipid composition. It is essential for the optimal function of numerous enzymes that are involved in mitochondrial energy metabolism. (Wikipedia) Cardiolipin biosynthesis occurs mainly in the mitochondria, but there also exists an alternative synthesis route for CDP-diacylglycerol that takes place in the endoplasmic reticulum. This second route may supplement this pathway. All membrane-localized enzymes are coloured dark green in the image. First, dihydroxyacetone phosphate (or glycerone phosphate) from glycolysis is used by the cytosolic enzyme glycerol-3-phosphate dehydrogenase [NAD(+)] to synthesize sn-glycerol 3-phosphate. Second, the mitochondrial outer membrane enzyme glycerol-3-phosphate acyltransferase esterifies an acyl-group to the sn-1 position of sn-glycerol 3-phosphate to form 1-acyl-sn-glycerol 3-phosphate (lysophosphatidic acid or LPA). Third, the enzyme 1-acyl-sn-glycerol-3-phosphate acyltransferase converts LPA into phosphatidic acid (PA or 1,2-diacyl-sn-glycerol 3-phosphate) by esterifying an acyl-group to the sn-2 position of the glycerol backbone. PA is then transferred to the inner mitochondrial membrane to continue cardiolipin synthesis. Fourth, magnesium-dependent phosphatidate cytidylyltransferase catalyzes the conversion of PA into CDP-diacylglycerol. Fifth, CDP-diacylglycerol--glycerol-3-phosphate 3-phosphatidyltransferase synthesizes phosphatidylglycerophosphate (PGP). Sixth, phosphatidylglycerophosphatase and protein-tyrosine phosphatase dephosphorylates PGP to form phosphatidylglycerol (PG). Last, cardiolipin synthase catalyzes the synthesis of cardiolipin by transferring a phosphatidyl group from a second CDP-diacylglycerol to PG. It requires a divalent metal cation cofactor. Newly synthesized cardiolipins undergo remodeling, a process carried out by the enzyme tafazzin. A mutated tafazzin gene disrupts this post-synthetic remodeling and causes Barth syndrome (BTHS), an X-linked human disease (PMID: 16973164). BTHS patients seem to lack acyl specificity and consequently, many potential cardiolipin species can exist (PMID: 16226238).

References
PMID 16678169, PMID 21173190, PMID 22409430, PMID 18238778, PMID 16460752, PMID 24549054, PMID 7772607, PMID 14702039, PMID 17974005